Cardiolipin Biosynthesis CL(a-13:0/a-21:0/i-19:0/a-21:0) (SMP0044849, PW045753)

Organism: Homo sapiens
Category: Disease

Summary:
Cardiolipin (CL) is an important component of the inner mitochondrial membrane where it constitutes about 20% of the total lipid composition. It is essential for the optimal function of numerous enzymes that are involved in mitochondrial energy metabolism. (Wikipedia) Cardiolipin biosynthesis occurs mainly in the mitochondria, but there also exists an alternative synthesis route for CDP-diacylglycerol that takes place in the endoplasmic reticulum. This second route may supplement this pathway. All membrane-localized enzymes are coloured dark green in the image. First, dihydroxyacetone phosphate (or glycerone phosphate) from glycolysis is used by the cytosolic enzyme glycerol-3-phosphate dehydrogenase [NAD(+)] to synthesize sn-glycerol 3-phosphate. Second, the mitochondrial outer membrane enzyme glycerol-3-phosphate acyltransferase esterifies an acyl-group to the sn-1 position of sn-glycerol 3-phosphate to form 1-acyl-sn-glycerol 3-phosphate (lysophosphatidic acid or LPA). Third, the enzyme 1-acyl-sn-glycerol-3-phosphate acyltransferase converts LPA into phosphatidic acid (PA or 1,2-diacyl-sn-glycerol 3-phosphate) by esterifying an acyl-group to the sn-2 position of the glycerol backbone. PA is then transferred to the inner mitochondrial membrane to continue cardiolipin synthesis. Fourth, magnesium-dependent phosphatidate cytidylyltransferase catalyzes the conversion of PA into CDP-diacylglycerol. Fifth, CDP-diacylglycerol--glycerol-3-phosphate 3-phosphatidyltransferase synthesizes phosphatidylglycerophosphate (PGP). Sixth, phosphatidylglycerophosphatase and protein-tyrosine phosphatase dephosphorylates PGP to form phosphatidylglycerol (PG). Last, cardiolipin synthase catalyzes the synthesis of cardiolipin by transferring a phosphatidyl group from a second CDP-diacylglycerol to PG. It requires a divalent metal cation cofactor. Newly synthesized cardiolipins undergo remodeling, a process carried out by the enzyme tafazzin. A mutated tafazzin gene disrupts this post-synthetic remodeling and causes Barth syndrome (BTHS), an X-linked human disease (PMID: 16973164). BTHS patients seem to lack acyl specificity and consequently, many potential cardiolipin species can exist (PMID: 16226238).

Reactions and transport:
1. NADH + Dihydroxyacetone phosphate + Hydrogen Ion => NAD + Glycerol 3-phosphate; catalysed by Glycerol-3-phosphate dehydrogenase [NAD(+)], cytoplasmic (GPD1)
2. Anteisotridecanoyl-CoA + Glycerol 3-phosphate => Coenzyme A + LPA(a-13:0/0:0); catalysed by Glycerol-3-phosphate acyltransferase 1, mitochondrial (GPAM)
3. Anteisoheneicosanoyl-CoA + LPA(a-13:0/0:0) => Coenzyme A + PA(a-13:0/a-21:0); catalysed by 1-acyl-sn-glycerol-3-phosphate acyltransferase epsilon (AGPAT5)
4. Cytidine triphosphate + PA(a-13:0/a-21:0) => CDP-DG(a-13:0/a-21:0) + Pyrophosphate; catalysed by Phosphatidate cytidylyltransferase 2 (CDS2); EC 2.7.7.41
5. CDP-DG(a-13:0/a-21:0) + Glycerol 3-phosphate => Cytidine monophosphate + PGP(a-13:0/a-21:0); catalysed by CDP-diacylglycerol--glycerol-3-phosphate 3-phosphatidyltransferase, mitochondrial (PGS1); EC 2.7.8.5
6. PGP(a-13:0/a-21:0) + Water => PG(a-13:0/a-21:0) + Phosphate; catalysed by Phosphatidylglycerophosphatase and protein-tyrosine phosphatase 1 (PTPMT1)
7. PG(a-13:0/a-21:0) + CDP-DG(i-19:0/a-21:0) => Cytidine monophosphate + CL(a-13:0/a-21:0/i-19:0/a-21:0); catalysed by Cardiolipin synthase (CRLS1)

Linked pathways:
Glycolysis via Dihydroxyacetone phosphate

Proteins:
Phosphatidate cytidylyltransferase 2 (CDS2, O95674); Cardiolipin synthase (CRLS1, Q9UJA2); CDP-diacylglycerol--glycerol-3-phosphate 3-phosphatidyltransferase, mitochondrial (PGS1, Q32NB8); Glycerol-3-phosphate acyltransferase 1, mitochondrial (GPAM, Q9HCL2); Glycerol-3-phosphate dehydrogenase [NAD(+)], cytoplasmic (GPD1, P21695); Phosphatidylglycerophosphatase and protein-tyrosine phosphatase 1 (PTPMT1, Q8WUK0); 1-acyl-sn-glycerol-3-phosphate acyltransferase epsilon (AGPAT5, Q9NUQ2)

Metabolites:
Anteisoheneicosanoyl-CoA; Anteisotridecanoyl-CoA; CDP-DG(a-13:0/a-21:0); CDP-DG(i-19:0/a-21:0); CL(a-13:0/a-21:0/i-19:0/a-21:0); Coenzyme A; Cytidine monophosphate; Cytidine triphosphate; Dihydroxyacetone phosphate; Glycerol 3-phosphate; Hydrogen Ion; LPA(a-13:0/0:0); NAD; NADH; PA(a-13:0/a-21:0); PG(a-13:0/a-21:0); PGP(a-13:0/a-21:0); Phosphate; Pyrophosphate; Water

References:
PMID 16678169, PMID 21173190, PMID 22409430, PMID 18238778, PMID 16460752, PMID 24549054, PMID 7772607, PMID 14702039, PMID 17974005